Pathway: Degradation of aromatic compounds - Thermus thermophilus HB8
KEGG pathway ttj01220
Organism: Thermus thermophilus HB8 (Prokaryotes > Bacteria > Deinococcota > Thermus)
Genes are placed on KEGG's reference pathway by orthology. The organism may not use every step.
Class: Pathway map

Microorganisms are known to be capable of degrading diverse chemical substances including man-made chemicals in the environment that are mostly aromatic compounds. This diagram illustrates combination patterns of reaction modules for biodegradation of aromatic compounds, consisting of three main types of ring dihydroxylation modules, followed by meta- or ortho-cleavage modules, together with an optional preprocessing module for converting methyl group to carboxyl group on the aromatic ring.

Catechol meta-cleavage, catechol => acetyl-CoA / 4-methylcatechol => propanoyl-CoA (module M00569, complete in this genome)
1. Catechol => 2-Hydroxymuconate semialdehyde. Catechol + Oxygen <=> 2-Hydroxymuconate semialdehyde (R00816, EC 1.13.11.2). Catalysed by catechol 2,3-dioxygenase: TTHA0801.
2. 2-Hydroxymuconate semialdehyde => 2-Hydroxymuconate. 2-Hydroxymuconate semialdehyde + NAD+ + H2O <=> 2-Hydroxymuconate + NADH + H+ (R02762, EC 1.2.1.85). Catalysed by aminomuconate-semialdehyde/2-hydroxymuconate-6-semialdehyde dehydrogenase: TTHB240.
3. 2-Hydroxymuconate <=> gamma-Oxalocrotonate (R03966, EC 5.3.2.6). Catalysed by 4-oxalocrotonate tautomerase: TTHB242.
4. gamma-Oxalocrotonate => 2-Hydroxy-2,4-pentadienoate. Reaction R02602. No gene is listed for this step.
- Alternative to steps 2-4: 2-Hydroxymuconate semialdehyde => 2-Hydroxy-2,4-pentadienoate. 2-Hydroxy-2,4-pentadienoate + Formate <=> 2-Hydroxymuconate semialdehyde + H2O (R02604, EC 3.7.1.9). Catalysed by 2-hydroxymuconate-semialdehyde hydrolase: TTHB237.
5. 2-Hydroxy-2,4-pentadienoate => 4-Hydroxy-2-oxopentanoate. 2-Hydroxy-2,4-pentadienoate + H2O <=> 4-Hydroxy-2-oxopentanoate (R02601, EC 4.2.1.80). Catalysed by 2-keto-4-pentenoate hydratase: TTHB239.
6. 4-Hydroxy-2-oxopentanoate => Pyruvate + Acetaldehyde. Acetaldehyde + Pyruvate <=> 4-Hydroxy-2-oxopentanoate (R00750, EC 4.1.3.39). Catalysed by 4-hydroxy 2-oxovalerate aldolase: TTHB246.
7. Acetaldehyde => Acetyl-CoA. Acetaldehyde + CoA + NAD+ <=> Acetyl-CoA + NADH + H+ (R00228, EC 1.2.1.10). Catalysed by acetaldehyde dehydrogenase: TTHB247.
8. New starting compound: 4-Methylcatechol => 2-Hydroxy-5-methyl-cis,cis-muconic semialdehyde. 4-Methylcatechol + Oxygen <=> 2-Hydroxy-5-methyl-cis,cis-muconic semialdehyde (R05295, EC 1.13.11.2). Catalysed by catechol 2,3-dioxygenase: TTHA0801.
9. 2-Hydroxy-5-methyl-cis,cis-muconic semialdehyde => 2-Hydroxy-5-methyl-cis,cis-muconate. 2-Hydroxy-5-methyl-cis,cis-muconic semialdehyde + NAD+ + H2O <=> 2-Hydroxy-5-methyl-cis,cis-muconate + NADH + H+ (R05353, EC 1.2.1.85). Catalysed by aminomuconate-semialdehyde/2-hydroxymuconate-6-semialdehyde dehydrogenase: TTHB240.
10. 2-Hydroxy-5-methyl-cis,cis-muconate <=> 2-Oxo-5-methyl-cis-muconate (R05389, EC 5.3.2.6). Catalysed by 4-oxalocrotonate tautomerase: TTHB242.
11. 2-Oxo-5-methyl-cis-muconate => 2-Hydroxy-cis-hex-2,4-dienoate. Reaction R05374. No gene is listed for this step.
- Alternative to steps 9-11: 2-Hydroxy-5-methyl-cis,cis-muconic semialdehyde => 2-Hydroxy-cis-hex-2,4-dienoate. 2-Hydroxy-5-methyl-cis,cis-muconic semialdehyde + H2O <=> Formate + 2-Hydroxy-cis-hex-2,4-dienoate (R05865, EC 3.7.1.9). Catalysed by 2-hydroxymuconate-semialdehyde hydrolase: TTHB237.
12. 2-Hydroxy-cis-hex-2,4-dienoate => 4-Hydroxy-2-oxohexanoic acid. Reaction R05864. No gene is listed for this step.
13. 4-Hydroxy-2-oxohexanoic acid => Pyruvate + Propanal. Reaction R05298. No gene is listed for this step.
14. Propanal => Propanoyl-CoA. Reaction R09097. No gene is listed for this step.

Homoprotocatechuate degradation, homoprotocatechuate => 2-oxohept-3-enedioate (module M00533, partly present)
1. 3,4-Dihydroxyphenylacetate => 2-Hydroxy-5-carboxymethylmuconate semialdehyde. Reaction R03303. No gene is listed for this step.
2. 2-Hydroxy-5-carboxymethylmuconate semialdehyde => 5-Carboxymethyl-2-hydroxymuconate. 2-Hydroxy-5-carboxymethylmuconate semialdehyde + NAD+ + H2O <=> 5-Carboxymethyl-2-hydroxymuconate + NADH + H+ (R04418, EC 1.2.1.60). Catalysed by 5-carboxymethyl-2-hydroxymuconic-semialdehyde dehydrogenase: TTHA0959.
3. 5-Carboxymethyl-2-hydroxymuconate => 5-Carboxy-2-oxohept-3-enedioate. Reaction R04379. No gene is listed for this step.
4. 5-Carboxy-2-oxohept-3-enedioate => 2-Hydroxyhepta-2,4-dienedioate. 5-Carboxy-2-oxohept-3-enedioate <=> 2-Hydroxyhepta-2,4-dienedioate + CO2 (R04380, EC 4.1.1.68). Catalysed by 5-oxopent-3-ene-1,2,5-tricarboxylate decarboxylase / 2-hydroxyhepta-2,4-diene-1,7-dioate isomerase: TTHA0958.
5. 2-Hydroxyhepta-2,4-dienedioate => 2-Oxohept-3-enedioate. 2-Oxohept-3-enedioate <=> 2-Hydroxyhepta-2,4-dienedioate (R04134, EC 5.3.3.-). Catalysed by 5-oxopent-3-ene-1,2,5-tricarboxylate decarboxylase / 2-hydroxyhepta-2,4-diene-1,7-dioate isomerase: TTHA0958.

Further reactions
- trans-Cinnamate => cis-3-(3-Carboxyethenyl)-3,5-cyclohexadiene-1,2-diol. trans-Cinnamate + Oxygen + NADH + H+ <=> cis-3-(3-Carboxyethenyl)-3,5-cyclohexadiene-1,2-diol + NAD+ (R06783, EC 1.14.12.19). Catalysed by 3-phenylpropionate/trans-cinnamate dioxygenase ferredoxin component: TTHA1841.
- 2-Carboxy-2,5-dihydro-5-oxofuran-2-acetate => 2-Oxo-2,3-dihydrofuran-5-acetate. 2-Carboxy-2,5-dihydro-5-oxofuran-2-acetate <=> 2-Oxo-2,3-dihydrofuran-5-acetate + CO2 (R03470, EC 4.1.1.44). Catalysed by 4-carboxymuconolactone decarboxylase: TTHA1508.
- 2,3-Dihydroxytoluene => 2-Hydroxy-6-keto-2,4-heptadienoate. 2,3-Dihydroxytoluene + Oxygen <=> 2-Hydroxy-6-keto-2,4-heptadienoate (R04089, EC 1.13.11.2). Catalysed by catechol 2,3-dioxygenase: TTHA0801.
- Phenol => 4-Hydroxybenzoate. 4-Hydroxybenzoate <=> Phenol + CO2 (R01238, EC 4.1.1.61). Catalysed by flavin prenyltransferase: TTHA1917.
- 4-Hydroxyphenylacetate => 3,4-Dihydroxyphenylacetate. 4-Hydroxyphenylacetate + Oxygen + NADH + H+ <=> 3,4-Dihydroxyphenylacetate + NAD+ + H2O (R02698, EC 1.14.14.9). Catalysed by 4-hydroxyphenylacetate 3-monooxygenase: TTHA0960, TTHB249; flavin reductase (NADH): TTHA0961.
- 3-Vinylcatechol => 2-Hydroxy-6-oxoocta-2,4,7-trienoate. 3-Vinylcatechol + Oxygen <=> 2-Hydroxy-6-oxoocta-2,4,7-trienoate (R05404, EC 1.13.11.2). Catalysed by catechol 2,3-dioxygenase: TTHA0801.
- 2-Hydroxy-6-oxoocta-2,4,7-trienoate => Acrylic acid + 2-Hydroxy-2,4-pentadienoate. 2-Hydroxy-6-oxoocta-2,4,7-trienoate + H2O <=> 2-Hydroxy-2,4-pentadienoate + Acrylic acid (R05362, EC 3.7.1.9). Catalysed by 2-hydroxymuconate-semialdehyde hydrolase: TTHB237.
- Phenylpropanoate => cis-3-(Carboxy-ethyl)-3,5-cyclo-hexadiene-1,2-diol. Phenylpropanoate + Oxygen + NADH + H+ <=> cis-3-(Carboxy-ethyl)-3,5-cyclo-hexadiene-1,2-diol + NAD+ (R06782, EC 1.14.12.19). Catalysed by 3-phenylpropionate/trans-cinnamate dioxygenase ferredoxin component: TTHA1841.

Modules complete in this genome
- Catechol meta-cleavage, catechol => acetyl-CoA / 4-methylcatechol => propanoyl-CoA (M00569)
